MetaCyc:UDP-alpha-D-glucose biosynthesis in Arabidopsis thaliana
Subsystem of Model Exported from COBRA Toolbox (emilpaulitz/PCM), a genome-scale metabolic model of Arabidopsis thaliana. It holds 3 reactions and 7 genes.

1. Phosphoglucomutase, EC 5.4.2.2
   beta-D-glucose 6-phosphate ⇌ Glucose 1-phosphate  (chloroplast)
   Genes: PGM or lcl_NC_003070.9_prot_NP_001154464.1_10778 or lcl_NC_003070.9_prot_NP_001154465.1_10779 or lcl_NC_003070.9_prot_NP_173732.1_4371 or lcl_NC_003070.9_prot_NP_177230.1_10780 or lcl_NC_003076.8_prot_NP_199995.1_7971
   KEGG R08639

2. alpha-D-glucose 1,6-phosphomutase, EC 5.4.2.2
   2 H+, proton + Glucose 1-phosphate ⇌ D-Glucose 6-phosphate  (chloroplast)
   Genes: PGM or lcl_NC_003076.8_prot_NP_199995.1_7971

3. UDPG pyrophosphorylase, EC 2.7.7.9
   Uridine triphosphate + H+, proton + Glucose 1-phosphate ⇌ Diphosphate, Pyrophosphate + UDP-Glucose  (chloroplast)
   Genes: lcl_NC_003074.8_prot_NP_567031.1_8045
   KEGG R00289